Tyrosine metabolism in Faecalicatena fissicatena (metagenomic species pangenome msp_1747)
Subsystem of Gut microbiome atlas model msp_1747, a genome-scale metabolic model of Faecalicatena fissicatena (metagenomic species pangenome msp_1747). It holds 12 reactions.
The model file names no subsystems; reactions are grouped by the subsystem or pathway that their identifiers have in BiGG, VMH, KEGG or MetaCyc, so a group may be only a fragment of its pathway.

1. 3-Fumarylpyruvate acylhydrolase (rxn00801), EC 3.7.1.5
   H2O + 3-Fumarylpyruvate -> Pyruvate + H+ + Fumarate  (cytosol)

2. S-Adenosyl-L-methionine:catechol O-methyltransferase (rxn01838), EC 2.1.1.6
   S-Adenosyl-L-methionine + Arterenol -> S-Adenosyl-homocysteine + H+ + L-Normetanephrine  (cytosol)

3. S-Adenosyl-L-methionine:catechol O-methyltransferase (rxn02367), EC 2.1.1.6
   S-Adenosyl-L-methionine + Homoprotocatechuate <-> S-Adenosyl-homocysteine + H+ + Homovanillate  (cytosol)

4. S-Adenosyl-L-methionine:catechol O-methyltransferase (rxn03339), EC 2.1.1.6
   S-Adenosyl-L-methionine + Dihydroxymandelic acid <-> S-Adenosyl-homocysteine + H+ + Vanillylmandelic acid  (cytosol)

5. 4-Hydroxyphenylacetate:CoA ligase (AMP-forming) (rxn01946), EC 6.2.1.30, 6.2.1.-
   ATP + CoA + H+ + 4-Hydroxyphenylacetate -> PPi + AMP + 4-Hydroxyphenylacetyl-CoA  (cytosol)

6. S-Adenosyl-L-methionine:catechol O-methyltransferase (rxn02088), EC 2.1.1.6
   S-Adenosyl-L-methionine + L-Adrenaline -> S-Adenosyl-homocysteine + H+ + L-Metanephrine  (cytosol)

7. S-Adenosyl-L-methionine:catechol O-methyltransferase (rxn02994), EC 2.1.1.6
   S-Adenosyl-L-methionine + Dopamine -> S-Adenosyl-homocysteine + H+ + 3-Methoxytyramine  (cytosol)

8. 5-Carboxymethyl-2-hydroxymuconate (rxn03040), EC 5.3.3.10
   5-Carboxymethyl-2-hydroxymuconate -> 5-Carboxy-2-oxohept-3-enedioate  (cytosol)

9. 5-Oxopent-3-ene-1,2,5-tricarboxylate carboxy-lyase (rxn03041), EC 4.1.1.68
   H+ + 5-Carboxy-2-oxohept-3-enedioate -> CO2 + 2-Hydroxyhepta-2,4-dienedioate  (cytosol)

10. rxn02885, EC 5.3.3.-
   2-Hydroxyhepta-2,4-dienedioate -> 2-Oxohept-3-enedioate  (cytosol)

11. 3,4-Dihydroxyphenylethyleneglycol:NAD+ oxidoreductase (rxn03333), EC 1.1.1.1
   NADH + H+ + 3,4-Dihydroxymandelaldehyde -> NAD + 3,4-Dihydroxyphenylethyleneglycol  (cytosol)

12. S-Adenosyl-L-methionine:catechol O-methyltransferase (rxn03334), EC 2.1.1.6
   S-Adenosyl-L-methionine + 3,4-Dihydroxyphenylethyleneglycol -> S-Adenosyl-homocysteine + H+ + 3-Methoxy-4-hydroxyphenylethyleneglycol  (cytosol)